One subsystem of Lactobacillus agilis strain UMNLA4 (Tjmoutinho/Lactobacillus), a genome-scale metabolic model of Ligilactobacillus agilis: 3 reactions and 4 genes.
The model file names no subsystems; reactions are grouped by the subsystem or pathway that their identifiers have in BiGG, VMH, KEGG or MetaCyc, so a group may be only a fragment of its pathway.

1. trans-3-Chloro-2-propene-1-ol:NAD+ oxidoreductase, EC 1.1.1.1
   NAD + trans-3-Chloro-2-propene-1-ol <=> NADH + H+ + 3-Chloroallyl aldehyde  (cytosol)
   Genes: 1601_._18_._peg_._1467 or 1601_._18_._peg_._802 or 1601_._18_._peg_._873

2. cis-3-Chloro-2-propene-1-ol:NAD+ oxidoreductase, EC 1.1.1.1
   NAD + cis-3-Chloro-2-propene-1-ol <=> NADH + H+ + cis-3-Chloroallyl aldehyde  (cytosol)
   Genes: 1601_._18_._peg_._1467 or 1601_._18_._peg_._802 or 1601_._18_._peg_._873

3. dichloromethane chloride-lyase (adding H2O; chloride-hydrolysing; formaldehyde-forming), EC 4.5.1.3
   H2O + Dichloromethane <=> Formaldehyde + 2 H+ + 2 Cl-  (cytosol)
   Genes: 1601_._18_._peg_._977

Genes: 1601_._18_._peg_._1467, 1601_._18_._peg_._802, 1601_._18_._peg_._873, 1601_._18_._peg_._977

Subsystem: Chloroalkane and chloroalkene degradation